# Cardiolipin Biosynthesis CL(14:1(9Z)/15:0/20:4(5Z,8Z,11Z,14Z)/20:4(8Z,11Z,14Z,17Z)) (SMP0097200, PW098223)

Organism: Drosophila melanogaster
Category: Metabolic

## Steps
1. NADH + Dihydroxyacetone phosphate + Hydrogen Ion => NAD + Glycerol 3-phosphate; catalysed by Glycerol-3-phosphate dehydrogenase [NAD(+)], cytoplasmic (Gpdh)
2. Myristoleoyl-CoA + Glycerol 3-phosphate => Coenzyme A + LPA(14:1(9Z)/0:0); catalysed by BcDNA.GH07066 (mino)
3. Pentadecanoyl-CoA + LPA(14:1(9Z)/0:0) => Coenzyme A + PA(14:1(9Z)/15:0); catalysed by 1-acyl-sn-glycerol-3-phosphate acyltransferase (Agpat1)
4. Transport: PA(14:1(9Z)/15:0) [Mitochondrial Outer Membrane] => PA(14:1(9Z)/15:0) [Mitochondrial Inner Membrane]
5. Cytidine triphosphate + PA(14:1(9Z)/15:0) => CDP-DG(14:1(9Z)/15:0) + Pyrophosphate; catalysed by Phosphatidate cytidylyltransferase (CdsA-RA); EC 2.7.7.41
6. CDP-DG(14:1(9Z)/15:0) + Glycerol 3-phosphate => Cytidine monophosphate + PGP(14:1(9Z)/15:0); catalysed by CDP-diacylglycerol--glycerol-3-phosphate 3-phosphatidyltransferase (PL D); EC 2.7.8.5
7. Water + PGP(14:1(9Z)/15:0) => PG(14:1(9Z)/15:0) + Phosphate; catalysed by Phosphatidylglycerophosphatase and protein-tyrosine phosphatase 1 (PTPMT1)
8. PG(14:1(9Z)/15:0) + CDP-DG(20:4(5Z,8Z,11Z,14Z)/20:4(8Z,11Z,14Z,17Z)) => CL(14:1(9Z)/15:0/20:4(5Z,8Z,11Z,14Z)/20:4(8Z,11Z,14Z,17Z)) + Cytidine monophosphate; catalysed by Probable cardiolipin synthase (CMP-forming) (CLS)

## Linked pathways
Glycolysis via Dihydroxyacetone phosphate

## Proteins
Phosphatidate cytidylyltransferase (CdsA-RA, B6IDT4); BcDNA.GH07066 (mino, Q9Y137); 1-acyl-sn-glycerol-3-phosphate acyltransferase (Agpat1, Q9VYJ4); Glycerol-3-phosphate dehydrogenase [NAD(+)], cytoplasmic (Gpdh, Q9VML0); CDP-diacylglycerol--glycerol-3-phosphate 3-phosphatidyltransferase (PL D, Q9VE36); Phosphatidylglycerophosphatase and protein-tyrosine phosphatase 1 (PTPMT1, Q9VCI6); Probable cardiolipin synthase (CMP-forming) (CLS, Q9VBN4)

## Metabolites
CDP-DG(14:1(9Z)/15:0); CDP-DG(20:4(5Z,8Z,11Z,14Z)/20:4(8Z,11Z,14Z,17Z)); CL(14:1(9Z)/15:0/20:4(5Z,8Z,11Z,14Z)/20:4(8Z,11Z,14Z,17Z)); Coenzyme A; Cytidine monophosphate; Cytidine triphosphate; Dihydroxyacetone phosphate; Glycerol 3-phosphate; Hydrogen Ion; LPA(14:1(9Z)/0:0); Myristoleoyl-CoA; NAD; NADH; PA(14:1(9Z)/15:0); PG(14:1(9Z)/15:0); PGP(14:1(9Z)/15:0); Pentadecanoyl-CoA; Phosphate; Pyrophosphate; Water

## Description
Cardiolipin (CL) is an important component of the inner mitochondrial membrane where it constitutes about 20% of the total lipid composition. It is essential for the optimal function of numerous enzymes that are involved in mitochondrial energy metabolism (Wikipedia). Cardiolipin biosynthesis occurs mainly in the mitochondria, but there also exists an alternative synthesis route for CDP-diacylglycerol that takes place in the endoplasmic reticulum. This second route may supplement this pathway. All membrane-localized enzymes are coloured dark green in the image. First, dihydroxyacetone phosphate (or glycerone phosphate) from glycolysis is used by the cytosolic enzyme glycerol-3-phosphate dehydrogenase [NAD(+)] to synthesize sn-glycerol 3-phosphate. Second, the mitochondrial outer membrane enzyme glycerol-3-phosphate acyltransferase esterifies an acyl-group to the sn-1 position of sn-glycerol 3-phosphate to form 1-acyl-sn-glycerol 3-phosphate (lysophosphatidic acid or LPA). Third, the enzyme 1-acyl-sn-glycerol-3-phosphate acyltransferase converts LPA into phosphatidic acid (PA or 1,2-diacyl-sn-glycerol 3-phosphate) by esterifying an acyl-group to the sn-2 position of the glycerol backbone. PA is then transferred to the inner mitochondrial membrane to continue cardiolipin synthesis. Fourth, magnesium-dependent phosphatidate cytidylyltransferase catalyzes the conversion of PA into CDP-diacylglycerol. Fifth, CDP-diacylglycerol--glycerol-3-phosphate 3-phosphatidyltransferase synthesizes phosphatidylglycerophosphate (PGP). Sixth, phosphatidylglycerophosphatase and protein-tyrosine phosphatase dephosphorylates PGP to form phosphatidylglycerol (PG). Last, cardiolipin synthase catalyzes the synthesis of cardiolipin by transferring a phosphatidyl group from a second CDP-diacylglycerol to PG. It requires a divalent metal cation cofactor.